Tyrosine metabolism - Sphingopyxis sp. 113P3
KEGG pathway sphp00350
Organism: Sphingopyxis sp. 113P3 (Prokaryotes > Bacteria > Alphaproteobacteria > Sphingopyxis)
Genes are placed on KEGG's reference pathway by orthology. The organism may not use every step.
Class: Metabolism > Amino acid metabolism

[Tyrosine degradation, tyrosine => homogentisate (module M00044, partly present)]
Step 1: L-Tyrosine <=> 3-(4-Hydroxyphenyl)pyruvate. L-Tyrosine + 2-Oxoglutarate <=> 3-(4-Hydroxyphenyl)pyruvate + L-Glutamate (R00734, EC 2.6.1.1, 2.6.1.9). Catalysed by aspartate aminotransferase: LH20_02160, LH20_14080; histidinol-phosphate aminotransferase: LH20_20760.
Step 2: 3-(4-Hydroxyphenyl)pyruvate => Homogentisate. 3-(4-Hydroxyphenyl)pyruvate + Oxygen <=> Homogentisate + CO2 (R02521, EC 1.13.11.27). Catalysed by 4-hydroxyphenylpyruvate dioxygenase: LH20_01025.
Step 3: Homogentisate => 4-Maleylacetoacetate. Reaction R02519. No gene is listed for this step.
Step 4: 4-Maleylacetoacetate <=> 4-Fumarylacetoacetate (R03181, EC 5.2.1.2). Catalysed by maleylacetoacetate isomerase: LH20_10320.
Step 5: 4-Fumarylacetoacetate => Acetoacetate + Fumarate. Acetoacetate + Fumarate <=> 4-Fumarylacetoacetate + H2O (R01364, EC 3.7.1.2). Catalysed by fumarylacetoacetate (FAA) hydrolase: LH20_10025.

[Further reactions]
* 2,5-Dihydroxybenzoate => Maleylpyruvate. 2,5-Dihydroxybenzoate + Oxygen <=> Maleylpyruvate (R02656, EC 1.13.11.4). Catalysed by gentisate 1,2-dioxygenase: LH20_08405.
* 2-Hydroxyhepta-2,4-dienedioate => 2,4-Dihydroxyhept-2-enedioate. 2-Hydroxyhepta-2,4-dienedioate + H2O <=> 2,4-Dihydroxyhept-2-enedioate (R06897, EC 4.2.1.-). Catalysed by 2-oxo-hept-3-ene-1,7-dioate hydratase: LH20_14860, LH20_19595.
* 2,4-Dihydroxyhept-2-enedioate => Succinate semialdehyde. Succinate semialdehyde + Pyruvate <=> 2,4-Dihydroxyhept-2-enedioate (R01647, EC 4.1.2.52). Catalysed by 4-hydroxy-2-oxoheptanedioate aldolase: LH20_14865, LH20_19155, LH20_19375.
* Succinate semialdehyde => Succinate. Succinate semialdehyde + NAD+ + H2O <=> Succinate + NADH + H+ (R00713, EC 1.2.1.16). Catalysed by succinate-semialdehyde dehydrogenase / glutarate-semialdehyde dehydrogenase: gabD (LH20_10770), LH20_13595, LH20_14215.
* Succinate semialdehyde => Succinate. Succinate semialdehyde + NADP+ + H2O <=> Succinate + NADPH + H+ (R00714, EC 1.2.1.16, 1.2.1.79). Catalysed by succinate-semialdehyde dehydrogenase / glutarate-semialdehyde dehydrogenase: gabD, LH20_13595, LH20_14215.
* 2-Oxohept-3-enedioate => 2,4-Dihydroxyhept-2-enedioate. 2-Oxohept-3-enedioate + H2O <=> 2,4-Dihydroxyhept-2-enedioate (R04132, EC 4.2.1.-). Catalysed by 2-oxo-hept-3-ene-1,7-dioate hydratase: LH20_14860, LH20_19595.
* 3,4-Dihydroxyphenylethyleneglycol <=> 3,4-Dihydroxymandelaldehyde. 3,4-Dihydroxyphenylethyleneglycol + NAD+ <=> 3,4-Dihydroxymandelaldehyde + NADH + H+ (R04880, EC 1.1.1.1). Catalysed by S-(hydroxymethyl)glutathione dehydrogenase / alcohol dehydrogenase: LH20_15410, LH20_18655.
